One subsystem of SRR22360824_bin.17 (ParkinsonLab/Chicken_microbiome), a genome-scale metabolic model of an organism or community that the file does not name: 5 reactions and 2 genes.

1. IMP:NAD+ oxidoreductase, EC 1.1.1.205, 1.2.1.14
   H2O + NAD + IMP <-> H+ + NADH + XMP  (cytosol)
   Genes: k141_16653_11884_13389

2. Xanthosine-5'-phosphate:ammonia ligase (AMP-forming), EC 6.3.5.2, 6.3.4.1
   ATP + NH3 + XMP -> PPi + 3 H+ + AMP + GMP  (cytosol)
   Genes: k141_204929_8196_6673

3. Xanthosine-5'-phosphate:L-glutamine amido-ligase (AMP-forming), EC 6.3.5.2, 6.3.4.1
   H2O + ATP + L-Glutamine + XMP -> PPi + 3 H+ + AMP + L-Glutamate + GMP  (cytosol)
   Genes: k141_204929_8196_6673

4. 6-thioinosine 5'-monophosphate:NAD+ oxidoreductase, EC 1.1.1.205, 1.2.1.14
   H2O + NAD + 6-Thioinosine 5'-monophosphate <-> H+ + NADH + 6-Thioxanthine 5'-monophosphate  (cytosol)
   Genes: k141_16653_11884_13389

5. 6-thioxanthine 5'-monophosphate:L-glutamine amido-ligase (AMP-forming), EC 6.3.5.2, 6.3.4.1
   H2O + ATP + L-Glutamine + 6-Thioxanthine 5'-monophosphate -> PPi + 3 H+ + AMP + L-Glutamate + 6-Thioguanosine monophosphate  (cytosol)
   Genes: k141_204929_8196_6673

Genes: k141_16653_11884_13389, k141_204929_8196_6673

Subsystem: guanosine ribonucleotides de novo biosynthesis